# Sulfur relay system - Mycobacterium tuberculosis H37Ra
KEGG pathway mra04122
Organism: Mycobacterium tuberculosis H37Ra (Prokaryotes > Bacteria > Actinomycetota > Mycobacterium)
The steps and any description are KEGG's general ones. This genome's genes are matched to them by orthology.
Class: Genetic Information Processing > Folding, sorting and degradation

Ubiquitin and ubiquitin-like proteins (Ubls) are signalling messengers that control many cellular functions, such as cell proliferation, apoptosis, and DNA repair. It is suggested that Ub-protein modification evolved from prokaryotic sulfurtransfer systems. Molybdenum cofactor (Moco) and thiamin are sulfur-containing cofactors whose biosynthesis includes a key sulfur transfer step that uses unique sulfur carrier proteins, MoaD and ThiS. Ubiquitin, MoaD, and ThiS are all structurally related proteins whose C-termini are activated through adenylation by homologous E1-like enzymes. s2T biosynthesis may share similar chemistry with Moco and thiamin synthesis. In Saccharomyces cerevisiae, Urm1 and Uba4 function as part of a ubl protein conjugation system, though they have sequence homology to bacterial sulfur-transfer enzymes and the ability to function in sulfur transfer.

[Interactions and regulation (reference wiring, genes placed by orthology)]
- iscS activates cysA2 group (cysA2, sseB, cysA3, sseA).
- moaD2 group (moaD2, cfp10a, moaD1, moaX) binds moeB2/moeB1.
- moaD2 group activates moaE2/moaE1/moaX.
- iscS activates moeB2/moeB1.

[Genes]
- iscS (MRA_3056): cysteine desulfurase IscS [K04487; EC 2.8.1.7]
- cysA2 (MRA_0825): thiosulfate sulfurtransferase CysA2 [K01011; EC 2.8.1.1, 2.8.1.2]
- sseB (MRA_2308): putative thiosulfate sulfurtransferase SseB [K01011; EC 2.8.1.1, 2.8.1.2]
- cysA3 (MRA_3149): thiosulfate sulfurtransferase CysA3 [K01011; EC 2.8.1.1, 2.8.1.2]
- sseA (MRA_3324): thiosulfate sulfurtransferase SseA [K01011; EC 2.8.1.1, 2.8.1.2]
- trmU (MRA_3055): tRNA (5-methylaminomethyl-2-thiouridylate)-methyltransferase TrmU [K00566; EC 2.8.1.13]
- moaE2 (MRA_0873): molybdenum cofactor biosynthesis protein E2 [K03635; EC 2.8.1.12]
- moaE1 (MRA_3151): molybdenum cofactor biosynthesis protein E1 [K03635; EC 2.8.1.12]
- moaA2 (MRA_0876): molybdenum cofactor biosynthesis protein A2 [K03639; EC 4.1.99.22]
- moaA1 (MRA_3141): molybdenum cofactor biosynthesis protein A1 [K03639; EC 4.1.99.22]
- moaD2 (MRA_0875): molybdenum cofactor biosynthesis protein D2 [K03636]
- cfp10a (MRA_1343): antigen Cfp10A [K03636]
- moaD1 (MRA_3144): molybdenum cofactor biosynthesis protein D1 [K03636]
- moaX (MRA_3365): MoaD-MoaE fusion protein MoaX [K21142; EC 2.8.1.12]
- moeB2 (MRA_3148): molybdenum cofactor biosynthesis protein MoeB2 [K21147; EC 2.7.7.80, 2.7.7.-, 2.8.1.11, 2.8.1.-]
- moeB1 (MRA_3244): molybdenum cofactor biosynthesis protein MoeB1 [K21147; EC 2.7.7.80, 2.7.7.-, 2.8.1.11, 2.8.1.-]
- moaC2 (MRA_0871): molybdenum cofactor biosynthesis protein C2 [K03637; EC 4.6.1.17]
- moaC1 (MRA_3143): molybdenum cofactor biosynthesis protein C1 [K03637; EC 4.6.1.17]
- moaC3 (MRA_3366): molybdenum cofactor biosynthesis protein C3 [K03637; EC 4.6.1.17]
- thiS (MRA_0422): sulfur carrier protein ThiS [K03154]
- cysM (MRA_1344): cysteine synthase [K21148; EC 2.5.1.113]
- MRA_1342: hypothetical protein [K21140; EC 3.13.1.6]
